bin_018 (David-Lee86/min-com-choc): tunicamycin biosynthesis
Organism: an organism or community that the file does not name
9 reactions and 1 gene.

1. RXN-18068
   UDP-N-acetyl-α-D-glucosamine -> UDP-6-deoxy-5,6-ene-N-acetyl-D-glucosamine + H2O  (cytosol)

2. RXN-18069
   UDP-6-deoxy-5,6-ene-N-acetyl-D-glucosamine -> UDP-N-acetylgalactosamine-5,6-ene  (cytosol)

3. RXN-18070
   uridine + UDP-N-acetylgalactosamine-5,6-ene -> UDP-N-acetyl-tunicaminyl-uracil  (cytosol)

4. RXN-18071
   UDP-N-acetyl-tunicaminyl-uracil + H2O -> N-acetyl-tunicaminyl-uracil + UDP + H+  (cytosol)

5. RXN-18072
   UDP-N-acetyl-α-D-glucosamine + N-acetyl-tunicaminyl-uracil -> N-acetyl-D-glucosaminyl-N-acetyl-tunicaminyl-uracil + UDP + H+  (cytosol)

6. RXN-18073
   N-acetyl-D-glucosaminyl-N-acetyl-tunicaminyl-uracil + H2O -> N-acetyl-D-glucosaminyl-tunicaminyl-uracil + acetate  (cytosol)

7. RXN-18074
   an acyl-[acyl-carrier protein] + N-acetyl-D-glucosaminyl-tunicaminyl-uracil -> a tunicamycin + a soluble [acyl-carrier protein] + H+  (cytosol)

8. Uridine triphosphate pyrophosphohydrolase (RXN-14139)
   UTP + H2O -> UMP + diphosphate + H+  (cytosol)
   Genes: bin_018_contig110_7870_8442_+

9. Uridine 5'-monophosphate phosphohydrolase (RXN-14025)
   UMP + H2O -> uridine + phosphate  (cytosol)